One subsystem of Phenylobacterium-zucineum (paromita98/RECONSTRUCTION-OF-GENOME-SCALE-METABOLIC-MODEL), a genome-scale metabolic model of Phenylobacterium zucineum: 7 reactions and 1 gene.

1. pyruvate:pyruvate acetaldehydetransferase (decarboxylating), EC 2.2.1.6, 4.1.3.18
   2 Pyruvate + H+ → CO2 + ALCTT  (cytosol)
   Genes: NC_011144_1_967268_965556

2. 2-Acetolactate pyruvate-lyase (carboxylating), EC 2.2.1.6, 4.1.3.18
   ALCTT + TPP ⇌ Pyruvate + 2-Hydroxyethyl-ThPP  (cytosol)
   Genes: NC_011144_1_967268_965556

3. pyruvate:thiamin diphosphate acetaldehydetransferase (decarboxylating), EC 2.2.1.6, 4.1.3.18
   Pyruvate + H+ + TPP → CO2 + 2-Hydroxyethyl-ThPP  (cytosol)
   Genes: NC_011144_1_967268_965556

4. (S)-2-Aceto-2-hydroxybutanoate pyruvate-lyase (carboxylating), EC 2.2.1.6, 4.1.3.18
   2-Hydroxyethyl-ThPP + 2-Oxobutyrate ⇌ TPP + 2-Aceto-2-hydroxybutanoate  (cytosol)
   Genes: NC_011144_1_967268_965556

5. (S)-2-Acetolactate pyruvate-lyase (carboxylating), EC 2.2.1.6, 4.1.3.18
   TPP + (2S)-2-hydroxy-2-methyl-3-oxobutanoate ⇌ Pyruvate + 2-Hydroxyethyl-ThPP  (cytosol)
   Genes: NC_011144_1_967268_965556

6. pyruvate:2-oxobutanoate acetaldehydetransferase (decarboxylating), EC 2.2.1.6, 4.1.3.18
   Pyruvate + H+ + 2-Oxobutyrate → CO2 + 2-Aceto-2-hydroxybutanoate  (cytosol)
   Genes: NC_011144_1_967268_965556

7. pyruvate:pyruvate acetaldehydetransferase (decarboxylating), EC 2.2.1.6, 4.1.3.18
   2 Pyruvate + H+ → CO2 + (2S)-2-hydroxy-2-methyl-3-oxobutanoate  (cytosol)
   Genes: NC_011144_1_967268_965556

Subsystem: pyruvate fermentation to (R)-acetoin II